Alternate Carbon Metabolism in an organism or community that the file does not name
Subsystem of iEhel (maureencarey/paradigm), a genome-scale metabolic model of an organism or community that the file does not name. It holds 20 reactions and 4 genes.
The model file names no subsystems; reactions are grouped by the subsystem or pathway that their identifiers have in BiGG, VMH, KEGG or MetaCyc, so a group may be only a fragment of its pathway.

reaction | equation | compartment | EC | gene rule | PMID
Acetate-CoA ligase (ADP-forming) | ATP + CoA + Propionate (n-C3:0) -> ADP + Phosphate + Propanoyl-CoA | cytoplasm | 6.2.1.13 | - | -
L-fucose isomerase | D Arabinose -> D-Ribulose | cytoplasm | 5.3.1.3 | - | -
Phosphofructokinase | ATP + D-Tagatose 6-phosphate -> ADP + H+ + D-Tagatose 1,6-biphosphate | cytoplasm | 2.7.1.144, 2.7.1.11, 2.7.1.56 | - | -
2,5-diketo-D-gluconate reductase | 2,5-diketo-D-gluconate + H+ + NADPH -> 2-Dehydro-L-gulonate + NADP+ | cytoplasm | - | - | -
Alcohol dehydrogenase (glycerol) | D-Glyceraldehyde + H+ + NADH -> Glycerol + NAD+ | cytoplasm | 1.1.1.21, 1.1.1.72 | - | -
Glycerol kinase | ATP + Glycerol -> ADP + Glycerol 3-phosphate + H+ | cytoplasm | 2.7.1.30 | EHEL_030140 | -
Glycerol-3-phosphate dehydrogenase (NADP) | Glycerol 3-phosphate + NADP+ -> Dihydroxyacetone phosphate + H+ + NADPH | cytoplasm | 1.1.1.94 | - | -
Phosphoglucomutase | D-Glucose 1-phosphate -> D-Glucose 6-phosphate | cytoplasm | 5.4.2.5, 5.4.2.8, 5.4.2.2 | - | -
Alpha,alpha-trehalose-phosphate synthase (UDP-forming) | D-Glucose 6-phosphate + UDPglucose -> H+ + Alpha,alpha'-Trehalose 6-phosphate + UDP | cytoplasm | 2.4.1.15 | - | -
Trehalose-phosphatase | H2O + Alpha,alpha'-Trehalose 6-phosphate -> Phosphate + Trehalose | cytoplasm | 3.1.3.12 | - | -
Alpha,alpha-trehalase | H2O + Trehalose -> 2 D-Glucose | cytoplasm | 3.2.1.28 | EHEL_021300 | -
Phosphomannomutase | D-Mannose 1-phosphate -> D-Mannose 6-phosphate | cytoplasm | 5.4.2.8 | - | -
Mannose-6-phosphate isomerase | D-Mannose 6-phosphate -> D-Fructose 6-phosphate | cytoplasm | 5.3.1.8 | - | -
Phosphopentomutase | Alpha-D-Ribose 1-phosphate -> Alpha-D-Ribose 5-phosphate | cytoplasm | 5.4.2.7, 5.4.2.2 | - | -
Galactokinase | ATP + D-Galactose -> ADP + Alpha-D-Galactose 1-phosphate + H+ | cytoplasm | 2.7.1.6 | EHEL_081420 | -
Allose 6-phosphate isomerase | D-Allose 6-phosphate -> Allulose 6-phosphate | cytoplasm | 5.3.1.6 | EHEL_100160 | -
Tartronate semialdehyde reductase | 2-Hydroxy-3-oxopropanoate + H+ + NADH -> (R)-Glycerate + NAD+ | cytoplasm | 1.1.1.60 | - | -
Phosphopentomutase 2 (deoxyribose) | 2-Deoxy-D-ribose 1-phosphate -> 2-Deoxy-D-ribose 5-phosphate | cytoplasm | 5.4.2.7 | - | -
Deoxyribose-phosphate aldolase | 2-Deoxy-D-ribose 5-phosphate -> Acetaldehyde + Glyceraldehyde 3-phosphate | cytoplasm | 4.1.2.4 | - | -
Allantoate amidohydrolase | Allantoate + 2 H2O + 2 H+ -> CO2 + 2 Ammonium + (-)-Ureidoglycolate | cytoplasm | 3.5.3.9 | - | -

Genes: EHEL_021300, EHEL_030140, EHEL_081420, EHEL_100160